One subsystem of AGORA2 Streptococcus intermedius F0413, a genome-scale metabolic model of Streptococcus intermedius F0413, version 2.01: 6 reactions and 13 genes.

1. Hydroxymethylglutaryl CoA reductase (ir), EC 1.1.1.88
   2 proton + Hydroxymethylglutaryl-CoA + 2 Nicotinamide adenine dinucleotide - reduced -> Coenzyme A + (R)-mevalonate + 2 Nicotinamide adenine dinucleotide  (cytosol)
   Genes: HMPREF9177_RS07365

2. Mevalonate Kinase (ATP) Cytosol
   ATP + (R)-mevalonate -> (R)-5-phosphonatomevalonate(3-) + ADP + proton  (cytosol)
   Genes: (WP_003074663.1 or HMPREF9177_RS07385) or (WP_003074417.1 or HMPREF9177_RS06755)

3. Phosphomevalonate Kinase, Cytosol
   (R)-5-phosphonatomevalonate(3-) + ATP -> (R)-5-Diphosphomevalonate + ADP  (cytosol)
   Genes: WP_003074659.1 or HMPREF9177_RS07375

4. Diphosphomevalonate Decarboxylase, Cytosol
   (R)-5-Diphosphomevalonate + ATP -> ADP + Carbon dioxide + Isopentenyl diphosphate + hydrogenphosphate  (cytosol)
   Genes: WP_003074661.1 or HMPREF9177_RS07380

5. Isopentenyl-Diphosphate D-Isomerase, EC 5.3.3.2
   Isopentenyl diphosphate <-> Dimethylallyl diphosphate  (cytosol)
   Genes: HMPREF9177_RS07450 or HMPREF9177_RS07370

6. Hydroxymethylglutaryl CoA synthase, EC 2.3.3.10
   Coenzyme A + proton + Hydroxymethylglutaryl-CoA <-> Acetoacetyl-CoA + Acetyl-CoA + Water  (cytosol)
   Genes: HMPREF9177_RS07360 or WP_003074653.1

Genes: WP_003074661.1, HMPREF9177_RS07380, HMPREF9177_RS07365, HMPREF9177_RS07360, WP_003074653.1, HMPREF9177_RS07450, HMPREF9177_RS07370, WP_003074663.1, HMPREF9177_RS07385, WP_003074417.1, HMPREF9177_RS06755, WP_003074659.1, HMPREF9177_RS07375

Subsystem: Squalene and cholesterol synthesis